Selenocompound metabolism in Mycoplasmoides pneumoniae M1139
Subsystem of 1263763.3 (emmamglass/Bacterial_Pathogens_GENRE_Database), a genome-scale metabolic model of Mycoplasmoides pneumoniae M1139. It holds 5 reactions and 8 genes.
The model file names no subsystems; reactions are grouped by the subsystem or pathway that their identifiers have in BiGG, VMH, KEGG or MetaCyc, so a group may be only a fragment of its pathway.
Identifiers like mpm:MPNA0230 are KEGG genes, often of other species, which seem to stand in for this genome's matching genes.

1. Selenomethionine:tRNAMet ligase (AMP-forming) (rxn06781_c), EC 6.1.1.10
   Selenomethionine + ATP + 2 H+ + tRNA(Met) <-> Selenomethionyl-tRNA(Met) + PPi + AMP  (cytosol)
   Genes: mpm:MPNA0230

2. ATP:selenate adenylyltransferase (rxn23129_c), EC 2.7.7.4
   Selenate + ATP <-> PPi + Adenylylselenate  (cytosol)
   Genes: noa:BKM31_10935 or alus:STSP2_01044 or bsym:CIT39_26695 or ppse:BN5_3491

3. Hydrogen selenide:NADP+ oxidoreductase (rxn32752_c), EC 1.8.1.-, 1.8.1.9
   Selenite + 3 NADPH + 4 H+ <-> Selenide + 3 H2O + 3 NADP  (cytosol)
   Genes: mkn:MKAN_27165 or mpm:MPNA2400

4. CHLREDRAFT_179884 aminotransferase-like protein [SP:A8JGE3_CHLRE] (rxn34306_c), EC 4.4.1.16
   Selenocysteine + AH2 <-> L-Alanine + Selenide + A  (cytosol)
   Genes: mpm:MPNA4870

5. methaneselenol:NADP+ oxidoreductase (rxn16213_c), EC 1.8.1.9
   Methylselenic acid + 2 NADPH + 3 H+ <-> Methaneselenol + 2 H2O + 2 NADP  (cytosol)
   Genes: mkn:MKAN_27165 or mpm:MPNA2400

Genes: mpm:MPNA0230, noa:BKM31_10935, alus:STSP2_01044, bsym:CIT39_26695, ppse:BN5_3491, mkn:MKAN_27165, mpm:MPNA2400, mpm:MPNA4870